One subsystem of model (cdalldorf/coralme), a genome-scale metabolic model of Pseudomonas aeruginosa PAO1: 24 reactions and 64 genes.
The model file names no subsystems; reactions are grouped by the subsystem or pathway that their identifiers have in BiGG, VMH, KEGG or MetaCyc, so a group may be only a fragment of its pathway.

1. ATP synthase (four protons for one ATP) (periplasm), EC 3.6.3.14
   ADP [cytosol] + 4 H+ [periplasm] + Phosphate [cytosol] => ATP [cytosol] + H2O [cytosol] + 3 H+ [cytosol]
   Genes: atpA and atpB and atpC and atpD and atpE and atpF and atpG and atpH and atpI

2. Ubiquinol   cytochrome c reductase, EC 1.10.2.2
   2 Ferricytochrome c [cytosol] + 2 H+ [cytosol] + Ubiquinol-8 [cytosol] => 2 Ferrocytochrome c [cytosol] + 2 H+ [periplasm] + Ubiquinone-8 [cytosol]
   Genes: PA4431 and PA4430 and PA4429

3. Glycerol-3-phosphate dehydrogenase (ubiquinone-8), EC 1.1.5.3
   Glycerol 3-phosphate + Ubiquinone-8 => Dihydroxyacetone phosphate + Ubiquinol-8  (cytosol)
   Genes: PA3025 or glpD

4. Glucose dehydrogenase (ubiquinone-8 as acceptor) (periplasm), EC 1.1.5.2
   D-Glucose [periplasm] + H2O [periplasm] + Ubiquinone-8 [cytosol] => D-Gluconate [periplasm] + H+ [periplasm] + Ubiquinol-8 [cytosol]
   Genes: gcd

5. L-Lactate dehydrogenase (ubiquinone), EC 1.1.2.3
   L-Lactate + Ubiquinone-8 => Pyruvate + Ubiquinol-8  (cytosol)
   Genes: lldD

6. Pyruvate oxidase, EC 1.2.5.1
   H2O + Pyruvate + Ubiquinone-8 => Acetate + CO2 + Ubiquinol-8  (cytosol)
   Genes: PA2108 or poxB

7. Pyruvate oxidase, EC 1.2.5.1
   H2O + Pyruvate + Ubiquinone-9 => Acetate + CO2 + Ubiquinol-9  (cytosol)
   Genes: PA2108 or poxB

8. NADH dehydrogenase (ubiquinone-8 & 3 protons) (periplasm), EC 1.6.5.3
   4 H+ [cytosol] + NADH [cytosol] + Ubiquinone-8 [cytosol] => 3 H+ [periplasm] + NAD+ [cytosol] + Ubiquinol-8 [cytosol]
   Genes: nuoA and nuoB and nuoD and nuoE and nuoF and nuoG and nuoH and nuoI and nuoJ and nuoK and nuoL and nuoM and nuoN

9. NADH dehydrogenase (ubiquinone-8 ), EC 1.6.5.2, 1.6.99.3
   H+ + NADH + Ubiquinone-8 => NAD+ + Ubiquinol-8  (cytosol)
   Genes: ndh or PA4975

10. NADPH Quinone Reductase (Ubiquinone-8), EC 1.6.5.2, 1.6.5.5
   H+ + NADPH + Ubiquinone-8 => NADP+ + Ubiquinol-8  (cytosol)
   Genes: PA2680 or qor or PA4975

11. NAD transhydrogenase, EC 1.6.1.1, 1.6.1.2, 1.6.1.3
   NAD+ + NADPH => NADH + NADP+  (cytosol)
   Genes: sth

12. NAD(P) transhydrogenase (periplasm), EC 1.6.1.1, 1.6.1.2
   2 H+ [periplasm] + NADH [cytosol] + NADP+ [cytosol] => 2 H+ [cytosol] + NAD+ [cytosol] + NADPH [cytosol]
   Genes: pntB and pntAA and pntAB

13. Thioredoxin reductase (NADPH), EC 1.6.4.5, 1.8.1.9
   H+ + NADPH + Oxidized thioredoxin => NADP+ + Reduced thioredoxin  (cytosol)
   Genes: (trxA and trxB2) or (trxB1 and trxA)

14. Quinol monooxygenase (Ubiquinol-8)
   2 O2 + Ubiquinol-8 => 2 H+ + 2 Superoxide anion + Ubiquinone-8  (cytosol)
   Genes: PA3566

15. Formate dehydrogenase (quinone-8) (periplasm), EC 1.2.1.2
   Formate [periplasm] + 2 H+ [cytosol] + Ubiquinone-8 [cytosol] => CO2 [periplasm] + H+ [periplasm] + Ubiquinol-8 [cytosol]
   Genes: fdnH and fdnG and fdnI

16. SUCD4i, EC 1.5.5.1
   FADH2 + Ubiquinone-8 => FAD + Ubiquinol-8  (cytosol)
   Genes: etfA and etfB and PA2953

17. Succinate dehydrogenase (irreversible), EC 1.3.5.1, 1.3.5.4
   Ubiquinone-8 + Succinate => Fumarate + Ubiquinol-8  (cytosol)
   Genes: sdhB and sdhA and sdhD and sdhC

18. Succinate dehydrogenase (irreversible), EC 1.3.5.1, 1.3.5.4
   Ubiquinone-9 + Succinate => Fumarate + Ubiquinol-9  (cytosol)
   Genes: sdhB and sdhA and sdhD and sdhC

19. Nitrate reductase (Ubiquinol-8) (periplasm), EC 1.7.99.4
   2 H+ [cytosol] + Nitrate [cytosol] + Ubiquinol-8 [cytosol] => H2O [cytosol] + 2 H+ [periplasm] + Nitrite [cytosol] + Ubiquinone-8 [cytosol]
   Genes: narJ and narI and narH and narG

20. Nitrite Reductase (NADH), EC 1.7.1.15, 1.7.1.4
   5 H+ + 3 NADH + Nitrite => 2 H2O + 3 NAD+ + Ammonium  (cytosol)
   Genes: nirB and nirD

21. Nitrate reductase (Ubiquinol-8) (periplasm), EC 1.7.99.4
   2 H+ [cytosol] + Nitrate [cytosol] + Ubiquinol-9 [cytosol] => H2O [cytosol] + 2 H+ [periplasm] + Nitrite [cytosol] + Ubiquinone-9 [cytosol]
   Genes: narJ and narI and narH and narG

22. Glucose dehydrogenase (ubiquinone-8 as acceptor) (periplasm), EC 1.1.5.2
   D-Glucose [periplasm] + H2O [periplasm] + Ubiquinone-9 [cytosol] => D-Gluconate [periplasm] + H+ [periplasm] + Ubiquinol-9 [cytosol]
   Genes: gcd

23. Formate dehydrogenase (quinone-8) (periplasm), EC 1.2.1.2
   Formate [periplasm] + 2 H+ [cytosol] + Ubiquinone-9 [cytosol] => CO2 [periplasm] + H+ [periplasm] + Ubiquinol-9 [cytosol]
   Genes: fdnH and fdnG and fdnI

24. Cytochrome oxidase bo3 (ubiquinol-8: 4 protons) (periplasm), EC 1.10.3.-, 2.5.1.-
   4 H+ [cytosol] + 0.5 O2 [cytosol] + Ubiquinol-8 [cytosol] => H2O [cytosol] + 4 H+ [periplasm] + Ubiquinone-8 [cytosol]
   Genes: cyoA and cyoB and cyoC and cyoD and cyoE Closed in the default model.

Genes: atpA, atpB, atpC, atpD, atpE, atpF, atpG, atpH, atpI, PA4431, PA4430, PA4429, PA3025, glpD, gcd, lldD, nuoA, nuoB, nuoD, nuoE, nuoF, nuoG, nuoH, nuoI, nuoJ, nuoK, nuoL, nuoM, nuoN, ndh, PA4975, PA2680, qor, sth, PA2108, poxB, pntB, pntAA, pntAB, trxA, trxB2, trxB1, PA3566, fdnH, fdnG, fdnI, etfA, etfB, PA2953, sdhB, sdhA, sdhD, sdhC, narJ, narI, narH, narG, nirB, nirD, cyoA, cyoB, cyoC, cyoD, cyoE

Subsystem: Oxidative Phosphorylation